Pyruvate metabolism in Pseudoramibacter alactolyticus ATCC 23263
Subsystem of EMBL GEMs Pseudoramibacter alactolyticus ATCC 23263, a genome-scale metabolic model of Pseudoramibacter alactolyticus ATCC 23263. It holds 9 reactions and 13 genes.
The model file names no subsystems; reactions are grouped by the subsystem or pathway that their identifiers have in BiGG, VMH, KEGG or MetaCyc, so a group may be only a fragment of its pathway.

reaction | equation | compartment | EC | gene rule | PMID
Acetate kinase | Acetate + ATP <-> Acetyl phosphate + ADP | cytosol | 2.7.2.15 | HMPREF0721_RS02095 | -
Phosphotransacetylase | Acetyl-CoA + Phosphate <-> Acetyl phosphate + CoA | cytosol | 2.3.1.8 | pta | -
Lactate racemase | L-Lactate <-> D-Lactate | cytosol | 5.1.2.1 | larA | -
D-lactate dehydrogenase | D-Lactate + NAD+ <-> H+ + NADH + Pyruvate | cytosol | 1.1.1.28 | HMPREF0721_RS00705 | -
Pyruvate formate lyase | CoA + Pyruvate -> Acetyl-CoA + Formate | cytosol | 2.3.1.54 | pflB or (pflB and pflA) or (HMPREF0721_RS08715 and WP_040640444.1) | -
Acetaldehyde dehydrogenase (acetylating) | Acetaldehyde + CoA + NAD+ <-> Acetyl-CoA + H+ + NADH | cytosol | 1.2.1.10 | HMPREF0721_RS00045 and HMPREF0721_RS08690 | -
D-Lactaldehyde NAD+ oxidoreductase (glutathione-formylating) | Reduced glutathione + D-Lactaldehyde + NAD+ <-> H+ + (R)-S-Lactoylglutathione + NADH | cytosol | - | - | -
Alcohol dehydrogenase  reverse rxn  acetaldehyde   ethanol | Acetaldehyde + H+ + NADH -> Ethanol + NAD+ | cytosol | 1.1.1.71 | WP_006597731.1 | -
Alcohol dehydrogenase (ethanol) | Ethanol + NAD+ <-> Acetaldehyde + H+ + NADH | cytosol | 1.1.1.71 | WP_006597731.1 or HMPREF0721_RS05575 or HMPREF0721_RS10240 | -

Genes: HMPREF0721_RS00045, HMPREF0721_RS08690, HMPREF0721_RS02095, WP_006597731.1, HMPREF0721_RS05575, HMPREF0721_RS10240, larA, HMPREF0721_RS00705, pflB, pflA, HMPREF0721_RS08715, WP_040640444.1, pta